Biosynthesis of secondary metabolites - Shewanella oncorhynchi (part 2 of 3)
KEGG pathway sog01110
Organism: Shewanella oncorhynchi (Prokaryotes > Bacteria > other Gammaproteobacteria > Shewanella)
Genes are placed on KEGG's reference pathway by orthology. The organism may not use every step.

[Cysteine biosynthesis, serine => cysteine (module M00021, complete in this genome)]
Step 1: L-Serine <=> O-Acetyl-L-serine. L-Serine + Acetyl-CoA <=> O-Acetyl-L-serine + CoA (R00586, EC 2.3.1.30). Catalysed by serine O-acetyltransferase: cysE (RA178_10510).
Step 2: O-Acetyl-L-serine + Hydrogen sulfide <=> L-Cysteine. O-Acetyl-L-serine + Hydrogen sulfide <=> L-Cysteine + Acetate (R00897, EC 2.5.1.47). Catalysed by cysteine synthase: cysK (RA178_08615), RA178_11925.

[C5 isoprenoid biosynthesis, non-mevalonate pathway (module M00096, partly present)]
Step 1: D-Glyceraldehyde 3-phosphate + Pyruvate <=> 1-Deoxy-D-xylulose 5-phosphate. Pyruvate + D-Glyceraldehyde 3-phosphate <=> 1-Deoxy-D-xylulose 5-phosphate + CO2 (R05636, EC 2.2.1.7). Catalysed by 1-deoxy-D-xylulose-5-phosphate synthase: dxs (RA178_15650).
Step 2: 1-Deoxy-D-xylulose 5-phosphate <=> 2-C-Methyl-D-erythritol 4-phosphate. 2-C-Methyl-D-erythritol 4-phosphate + NADP+ <=> 1-Deoxy-D-xylulose 5-phosphate + NADPH + H+ (R05688, EC 1.1.1.267). Catalysed by 1-deoxy-D-xylulose-5-phosphate reductoisomerase: ispC (RA178_15115).
Step 3: 2-C-Methyl-D-erythritol 4-phosphate <=> 4-(Cytidine 5'-diphospho)-2-C-methyl-D-erythritol. 2-C-Methyl-D-erythritol 4-phosphate + CTP <=> 4-(Cytidine 5'-diphospho)-2-C-methyl-D-erythritol + Diphosphate (R05633, EC 2.7.7.60). Catalysed by 2-C-methyl-D-erythritol 4-phosphate cytidylyltransferase: ispD (RA178_06065).
Step 4: 4-(Cytidine 5'-diphospho)-2-C-methyl-D-erythritol <=> 2-Phospho-4-(cytidine 5'-diphospho)-2-C-methyl-D-erythritol. 4-(Cytidine 5'-diphospho)-2-C-methyl-D-erythritol + ATP <=> 2-Phospho-4-(cytidine 5'-diphospho)-2-C-methyl-D-erythritol + ADP (R05634, EC 2.7.1.148). Catalysed by 4-diphosphocytidyl-2-C-methyl-D-erythritol kinase: ispE (RA178_18245).
Step 5: 2-Phospho-4-(cytidine 5'-diphospho)-2-C-methyl-D-erythritol <=> 2-C-Methyl-D-erythritol 2,4-cyclodiphosphate. 2-Phospho-4-(cytidine 5'-diphospho)-2-C-methyl-D-erythritol <=> 2-C-Methyl-D-erythritol 2,4-cyclodiphosphate + CMP (R05637, EC 4.6.1.12). Catalysed by 2-C-methyl-D-erythritol 2,4-cyclodiphosphate synthase: ispF (RA178_06070).
Step 6: 2-C-Methyl-D-erythritol 2,4-cyclodiphosphate <=> 1-Hydroxy-2-methyl-2-butenyl 4-diphosphate. 2-C-Methyl-D-erythritol 2,4-cyclodiphosphate + 2 Reduced ferredoxin <=> 1-Hydroxy-2-methyl-2-butenyl 4-diphosphate + H2O + 2 Oxidized ferredoxin (R08689, EC 1.17.7.1). Catalysed by (E)-4-hydroxy-3-methylbut-2-enyl-diphosphate synthase: ispG (RA178_06995). Alternatively: 1-Hydroxy-2-methyl-2-butenyl 4-diphosphate + H2O + Oxidized flavodoxin <=> 2-C-Methyl-D-erythritol 2,4-cyclodiphosphate + Reduced flavodoxin (R10859, EC 1.17.7.3). Catalysed by (E)-4-hydroxy-3-methylbut-2-enyl-diphosphate synthase: ispG.
Step 7: 1-Hydroxy-2-methyl-2-butenyl 4-diphosphate <=> Isopentenyl diphosphate. 1-Hydroxy-2-methyl-2-butenyl 4-diphosphate + 2 Reduced ferredoxin + 2 H+ <=> Isopentenyl diphosphate + 2 Oxidized ferredoxin + H2O (R05884, EC 1.17.7.4). Catalysed by 4-hydroxy-3-methylbut-2-en-1-yl diphosphate reductase: ispH (RA178_16675).
Step 8: Isopentenyl diphosphate <=> Dimethylallyl diphosphate. Reaction R01123. No gene is listed for this step.

[Lysine biosynthesis, DAP aminotransferase pathway, aspartate => lysine (module M00527, partly present)]
Step 1: L-Aspartate <=> 4-Phospho-L-aspartate. Reaction R00480 (RA178_06120, lysC, thrA, RA178_02895), as in step 1 of module M00018.
Step 2: 4-Phospho-L-aspartate <=> L-Aspartate 4-semialdehyde. Reaction R02291 (RA178_08275), as in step 2 of module M00018.
Step 3: L-Aspartate 4-semialdehyde <=> (2S,4S)-4-Hydroxy-2,3,4,5-tetrahydrodipicolinate. L-Aspartate 4-semialdehyde + Pyruvate <=> (2S,4S)-4-Hydroxy-2,3,4,5-tetrahydrodipicolinate + H2O (R10147, EC 4.3.3.7). Catalysed by 4-hydroxy-tetrahydrodipicolinate synthase: dapA (RA178_09225).
Step 4: (2S,4S)-4-Hydroxy-2,3,4,5-tetrahydrodipicolinate <=> 2,3,4,5-Tetrahydrodipicolinate. 2,3,4,5-Tetrahydrodipicolinate + NAD+ + H2O <=> (2S,4S)-4-Hydroxy-2,3,4,5-tetrahydrodipicolinate + NADH + H+ (R04198, EC 1.17.1.8). Catalysed by 4-hydroxy-tetrahydrodipicolinate reductase: dapB (RA178_04990). Alternatively: 2,3,4,5-Tetrahydrodipicolinate + NADP+ + H2O <=> (2S,4S)-4-Hydroxy-2,3,4,5-tetrahydrodipicolinate + NADPH + H+ (R04199, EC 1.17.1.8). Catalysed by 4-hydroxy-tetrahydrodipicolinate reductase: dapB.
Step 5: 2,3,4,5-Tetrahydrodipicolinate <=> LL-2,6-Diaminoheptanedioate. Reaction R07613. No gene is listed for this step.
Step 6: LL-2,6-Diaminoheptanedioate <=> meso-2,6-Diaminoheptanedioate (R02735, EC 5.1.1.7). Catalysed by diaminopimelate epimerase: dapF (RA178_20000).
Step 7: meso-2,6-Diaminoheptanedioate <=> L-Lysine. meso-2,6-Diaminoheptanedioate <=> L-Lysine + CO2 (R00451, EC 4.1.1.20). Catalysed by diaminopimelate decarboxylase: lysA (RA178_20005).

[Photorespiration (module M00532, partly present)]
Step 1: D-Ribulose 1,5-bisphosphate <=> 2-Phosphoglycolate + 3-Phospho-D-glycerate. Reaction R03140. No gene is listed for this step.
Step 2: 2-Phosphoglycolate <=> Glycolate. 2-Phosphoglycolate + H2O <=> Glycolate + Orthophosphate (R01334, EC 3.1.3.18). Catalysed by phosphoglycolate phosphatase: RA178_13895, RA178_20730.
Step 3: Glycolate + Oxygen <=> Glyoxylate + Hydrogen peroxide. Reaction R00475. No gene is listed for this step.
Step 4: Hydrogen peroxide <=> Oxygen. 2 Hydrogen peroxide <=> Oxygen + 2 H2O (R00009, EC 1.11.1.6). Catalysed by catalase: RA178_01375, RA178_14500, katB (RA178_17490).
Step 5: From the product of step 3: Glyoxylate + L-Glutamate <=> 2-Oxoglutarate + Glycine. Glycine + 2-Oxoglutarate <=> Glyoxylate + L-Glutamate (R00372, EC 2.6.1.44). Catalysed by alanine-glyoxylate transaminase / serine-glyoxylate transaminase / serine-pyruvate transaminase: RA178_20190.
- Alternative to step 5: Glyoxylate => Glycine. L-Alanine + Glyoxylate <=> Pyruvate + Glycine (R00369, EC 2.6.1.44). Catalysed by alanine-glyoxylate transaminase / serine-glyoxylate transaminase / serine-pyruvate transaminase: RA178_20190.
Step 6: Glycine <=> L-Serine. 5,10-Methylenetetrahydrofolate + Glycine + H2O <=> Tetrahydrofolate + L-Serine (R00945, EC 2.1.2.1). Catalysed by glycine hydroxymethyltransferase: glyA (RA178_05920).
Step 7: L-Serine + Glyoxylate <=> Hydroxypyruvate + Glycine (R00588, EC 2.6.1.45). Catalysed by alanine-glyoxylate transaminase / serine-glyoxylate transaminase / serine-pyruvate transaminase: RA178_20190.
Step 8: Hydroxypyruvate <=> D-Glycerate. D-Glycerate + NAD+ <=> Hydroxypyruvate + NADH + H+ (R01388, EC 1.1.1.29). Catalysed by glycerate dehydrogenase: RA178_17055.
Step 9: D-Glycerate <=> 3-Phospho-D-glycerate. Reaction R01514. No gene is listed for this step.
Step 10: From the product of step 7: Glycine <=> Ammonia. Glycine + Tetrahydrofolate + NAD+ <=> 5,10-Methylenetetrahydrofolate + Ammonia + CO2 + NADH + H+ (R01221, EC 1.4.1.27). Catalysed by glycine cleavage system P protein (glycine dehydrogenase): gcvP (RA178_18540); dihydrolipoyl dehydrogenase: lpdA (RA178_19800); glycine cleavage system T protein (aminomethyltransferase): gcvT (RA178_18550); glycine cleavage system H protein: gcvH (RA178_18545).

[Siroheme biosynthesis, glutamyl-tRNA => siroheme (module M00846, partly present)]
Step 1: L-Glutamyl-tRNA(Glu) <=> (S)-4-Amino-5-oxopentanoate. Reaction R04109 (hemA), as in step 2 of module M00121.
Step 2: (S)-4-Amino-5-oxopentanoate <=> 5-Aminolevulinate. Reaction R02272 (hemL), as in step 3 of module M00121.
Step 3: 5-Aminolevulinate <=> Porphobilinogen. Reaction R00036 (hemB), as in step 4 of module M00121.
Step 4: Porphobilinogen <=> Hydroxymethylbilane. Reaction R00084 (hemC), as in step 5 of module M00121.
Step 5: Hydroxymethylbilane <=> Uroporphyrinogen III. Reaction R03165 (RA178_20030), as in step 6 of module M00121.
Step 6: Uroporphyrinogen III <=> Precorrin 2. 2 S-Adenosyl-L-methionine + Uroporphyrinogen III <=> 2 S-Adenosyl-L-homocysteine + Precorrin 2 (R03194, EC 2.1.1.107). Catalysed by uroporphyrin-III C-methyltransferase: cobA (RA178_04495); uroporphyrin-III C-methyltransferase: RA178_20035.
Step 7: Precorrin 2 <=> Sirohydrochlorin. Precorrin 2 + NAD+ <=> Sirohydrochlorin + NADH + H+ (R03947, EC 1.3.1.76). Catalysed by precorrin-2 dehydrogenase: RA178_08085.
Step 8: Sirohydrochlorin <=> Siroheme. Reaction R02864. No gene is listed for this step.

[Pantothenate biosynthesis, valine/L-aspartate => pantothenate (module M00119, partly present)]
Step 1: L-Valine <=> 3-Methyl-2-oxobutanoic acid. Reaction R01214 (RA178_01615), as in step 5 of module M00019.
Step 2: 3-Methyl-2-oxobutanoic acid <=> 2-Dehydropantoate. 5,10-Methylenetetrahydrofolate + 3-Methyl-2-oxobutanoic acid + H2O <=> Tetrahydrofolate + 2-Dehydropantoate (R01226, EC 2.1.2.11). Catalysed by 3-methyl-2-oxobutanoate hydroxymethyltransferase: panB (RA178_04125), panB (RA178_07650).
Step 3: 2-Dehydropantoate <=> (R)-Pantoate. (R)-Pantoate + NADP+ <=> 2-Dehydropantoate + NADPH + H+ (R02472, EC 1.1.1.169). Catalysed by 2-dehydropantoate 2-reductase: RA178_18175.
Step 4: New starting compound: L-Aspartate <=> beta-Alanine. L-Aspartate <=> beta-Alanine + CO2 (R00489, EC 4.1.1.11, 4.1.1.15). Catalysed by glutamate decarboxylase: RA178_12400; aspartate 1-decarboxylase: panP (RA178_14515).
Step 5: (R)-Pantoate + beta-Alanine <=> Pantothenate. ATP + (R)-Pantoate + beta-Alanine <=> AMP + Diphosphate + Pantothenate (R02473, EC 6.3.2.1). Catalysed by pantoate--beta-alanine ligase: panC (RA178_04120).

[Ornithine-ammonia cycle (module M00978, partly present)]
Step 1: Ammonia <=> L-Glutamine. ATP + L-Glutamate + Ammonia <=> ADP + Orthophosphate + L-Glutamine (R00253, EC 6.3.1.2). Catalysed by glutamine synthetase: glnA (RA178_01715), RA178_11810, RA178_16490.
Step 2: L-Glutamine <=> Carbamoyl phosphate. 2 ATP + L-Glutamine + HCO3- + H2O <=> 2 ADP + Orthophosphate + L-Glutamate + Carbamoyl phosphate (R00575, EC 6.3.5.5). Catalysed by carbamoyl-phosphate synthase large subunit: carB (RA178_05000); carbamoyl-phosphate synthase small subunit: carA (RA178_04995).
Step 3: Carbamoyl phosphate <=> L-Citrulline. Carbamoyl phosphate + L-Ornithine <=> Orthophosphate + L-Citrulline (R01398, EC 2.1.3.3). Catalysed by ornithine carbamoyltransferase: RA178_20810.
Step 4: L-Citrulline <=> N-(L-Arginino)succinate. ATP + L-Citrulline + L-Aspartate <=> AMP + Diphosphate + N-(L-Arginino)succinate (R01954, EC 6.3.4.5). Catalysed by argininosuccinate synthase: RA178_20805.
Step 5: N-(L-Arginino)succinate <=> L-Arginine. N-(L-Arginino)succinate <=> Fumarate + L-Arginine (R01086, EC 4.3.2.1). Catalysed by argininosuccinate lyase: argH (RA178_20800).
Step 6: L-Arginine <=> CO2 + Ammonia. Reaction R13308. No gene is listed for this step.

[Trehalose biosynthesis, D-glucose-1P => trehalose (module M00565, partly present)]
Step 1: D-Glucose 1-phosphate <=> ADP-glucose. ATP + D-Glucose 1-phosphate <=> Diphosphate + ADP-glucose (R00948, EC 2.7.7.27). Catalysed by glucose-1-phosphate adenylyltransferase: glgC (RA178_15750).
Step 2: ADP-glucose <=> Amylose. ADP-glucose + Amylose <=> ADP + Amylose (R02421, EC 2.4.1.21). Catalysed by starch synthase: RA178_15745.
Step 3: Amylose <=> Starch (R02110, EC 2.4.1.18). Catalysed by 1,4-alpha-glucan branching enzyme: glgB (RA178_15770).
Step 4: Starch <=> Maltodextrin. Starch + n H2O <=> (n+1) Maltodextrin (R11261, EC 3.2.1.68). Catalysed by isoamylase: glgX (RA178_15765).
Step 5: Maltodextrin <=> 1-alpha-D-[(1->4)-alpha-D-Glucosyl](n-1)-alpha-D-glucopyranoside. Reaction R01824. No gene is listed for this step.
Step 6: 1-alpha-D-[(1->4)-alpha-D-Glucosyl](n-1)-alpha-D-glucopyranoside <=> alpha,alpha-Trehalose. Reaction R11256. No gene is listed for this step.

[C10-C20 isoprenoid biosynthesis, bacteria (module M00364, partly present)]
Step 1: Dimethylallyl diphosphate + Isopentenyl diphosphate <=> Geranyl diphosphate. Dimethylallyl diphosphate + Isopentenyl diphosphate <=> Diphosphate + Geranyl diphosphate (R01658, EC 2.5.1.1). Catalysed by farnesyl diphosphate synthase: ispA (RA178_15645).
Step 2: Geranyl diphosphate + Isopentenyl diphosphate <=> trans,trans-Farnesyl diphosphate. Geranyl diphosphate + Isopentenyl diphosphate <=> Diphosphate + trans,trans-Farnesyl diphosphate (R02003, EC 2.5.1.10). Catalysed by farnesyl diphosphate synthase: ispA.
Step 3: trans,trans-Farnesyl diphosphate + Isopentenyl diphosphate <=> Geranylgeranyl diphosphate. Reaction R02061. No gene is listed for this step.

[Further reactions]
- 3-Oxo-OPC8-CoA <=> OPC6-CoA. OPC6-CoA + Acetyl-CoA <=> CoA + 3-Oxo-OPC8-CoA (R07891, EC 2.3.1.16). Catalysed by acetyl-CoA acyltransferase: fadA (RA178_00100), fadI (RA178_08190).
- 3-Oxo-OPC6-CoA <=> OPC4-CoA. OPC4-CoA + Acetyl-CoA <=> CoA + 3-Oxo-OPC6-CoA (R07895, EC 2.3.1.16). Catalysed by acetyl-CoA acyltransferase: fadA, fadI.
- 3-Oxo-OPC4-CoA <=> (+)-7-Isojasmonic acid CoA. (+)-7-Isojasmonic acid CoA + Acetyl-CoA <=> CoA + 3-Oxo-OPC4-CoA (R07899, EC 2.3.1.16). Catalysed by acetyl-CoA acyltransferase: fadA, fadI.
- Acetyl-CoA <=> Acetoacetyl-CoA. 2 Acetyl-CoA <=> CoA + Acetoacetyl-CoA (R00238, EC 2.3.1.16, 2.3.1.9). Catalysed by acetyl-CoA C-acetyltransferase: RA178_14920; acetyl-CoA acyltransferase: fadA, fadI.
- trans-Anhydromevalonate 5-phosphate <=> Isopentenyl phosphate. trans-Anhydromevalonate 5-phosphate <=> Isopentenyl phosphate + CO2 (R12895, EC 4.1.1.126). Catalysed by flavin prenyltransferase: RA178_18115.
- D-Mannose 6-phosphate <=> D-Mannose 1-phosphate (R01818, EC 5.4.2.8). Catalysed by phosphomannomutase: RA178_14615.
- Anthraniloyl-CoA <=> 2-Methylquinolin-4-ol. Anthraniloyl-CoA + 2 Malonyl-CoA <=> 2-Methylquinolin-4-ol + 3 CO2 + 3 CoA (R12049, EC 2.3.1.-). Catalysed by acyl carrier protein: RA178_01890, RA178_01895, acpP (RA178_13855).
- Indoleglycerol phosphate <=> Indole. Indoleglycerol phosphate <=> Indole + D-Glyceraldehyde 3-phosphate (R02340, EC 4.2.1.20). Catalysed by tryptophan synthase alpha chain: trpA; tryptophan synthase beta chain: trpB.
- L-Methionine <=> S-Adenosyl-L-methionine. Orthophosphate + Diphosphate + S-Adenosyl-L-methionine <=> ATP + L-Methionine + H2O (R00177, EC 2.5.1.6). Catalysed by S-adenosylmethionine synthetase: RA178_02390, metK (RA178_17860).
- L-Tryptophan <=> 7-Chloro-L-tryptophan. L-Tryptophan + FADH2 + Cl- + Oxygen + H+ <=> 7-Chloro-L-tryptophan + FAD + 2 H2O (R09570, EC 1.14.19.9). Catalysed by tryptophan 7-halogenase: RA178_15360, RA178_16605.
- Prephenate <=> L-Arogenate. Oxaloacetate + L-Arogenate <=> L-Aspartate + Prephenate (R01731, EC 2.6.1.57). Catalysed by aromatic-amino-acid transaminase: RA178_11705.
- L-Arogenate <=> L-Phenylalanine. L-Arogenate <=> L-Phenylalanine + H2O + CO2 (R00691, EC 4.2.1.51). Catalysed by chorismate mutase / prephenate dehydratase: RA178_16050.
- Cadaverine => N-Hydroxycadaverine. Cadaverine + FADH2 + Oxygen <=> N-Hydroxycadaverine + FAD + H2O (R13598, EC 1.14.13.-). Catalysed by putrescine/cadaverine/1,3-diaminopropane N-hydroxylase: RA178_08420.
- L-Glutamate + L-Cysteine => gamma-L-Glutamyl-L-cysteine. ATP + L-Glutamate + L-Cysteine <=> ADP + Orthophosphate + gamma-L-Glutamyl-L-cysteine (R00894, EC 6.3.2.2). Catalysed by glutamate---cysteine ligase: gshA (RA178_16805).
- trans,trans-Farnesyl diphosphate <=> di-trans,poly-cis-Undecaprenyl diphosphate. trans,trans-Farnesyl diphosphate + 8 Isopentenyl diphosphate <=> di-trans,poly-cis-Undecaprenyl diphosphate + 8 Diphosphate (R06447, EC 2.5.1.31). Catalysed by undecaprenyl diphosphate synthase: RA178_15125.
- trans,trans-Farnesyl diphosphate <=> all-trans-Octaprenyl diphosphate. trans,trans-Farnesyl diphosphate + 5 Isopentenyl diphosphate <=> all-trans-Octaprenyl diphosphate + 5 Diphosphate (R09248, EC 2.5.1.90). Catalysed by octaprenyl-diphosphate synthase: ispB (RA178_17150).
- Acyl-carrier protein + Malonyl-CoA <=> Malonyl-[acyl-carrier protein]. Malonyl-CoA + Acyl-carrier protein <=> CoA + Malonyl-[acyl-carrier protein] (R01626, EC 2.3.1.39). Catalysed by [acyl-carrier-protein] S-malonyltransferase: fabD (RA178_13865).
- Acetyl-CoA <=> Malonyl-CoA. ATP + Acetyl-CoA + HCO3- <=> ADP + Orthophosphate + Malonyl-CoA (R00742, EC 6.4.1.2). Catalysed by acetyl-CoA carboxylase biotin carboxyl carrier protein: accB (RA178_19420).
- Acetate <=> Acetyl-CoA. ATP + Acetate + CoA <=> AMP + Diphosphate + Acetyl-CoA (R00235, EC 6.2.1.1). Catalysed by acetyl-CoA synthetase: acs (RA178_13640).
- Propanoyl-CoA + Acetyl-CoA <=> 2-Methylacetoacetyl-CoA. Propanoyl-CoA + Acetyl-CoA <=> CoA + 2-Methylacetoacetyl-CoA (R00927, EC 2.3.1.16). Catalysed by acetyl-CoA acyltransferase: fadA, fadI.
- Acetaldehyde <=> Acetate. Acetaldehyde + NADP+ + H2O <=> Acetate + NADPH + H+ (R00711, EC 1.2.1.-). Catalysed by aldehyde dehydrogenase: RA178_01365.
- Malonyl-CoA <=> Dodecanoyl-[acyl-carrier protein]. Malonyl-CoA + Acetyl-CoA <=> Dodecanoyl-[acyl-carrier protein] (R11671). Catalysed by 3-oxoacyl-[acyl-carrier protein] reductase: RA178_01825, fabG (RA178_13860), RA178_14890, RA178_21520; [acyl-carrier-protein] S-malonyltransferase: fabD.
- L-Aspartate <=> Oxaloacetate. L-Aspartate + 2-Oxoglutarate <=> Oxaloacetate + L-Glutamate (R00355, EC 2.6.1.1). Catalysed by aspartate aminotransferase: RA178_11140.
- Oxaloacetate <=> Phosphoenolpyruvate. ATP + Oxaloacetate <=> ADP + Phosphoenolpyruvate + CO2 (R00341, EC 4.1.1.49). Catalysed by phosphoenolpyruvate carboxykinase (ATP): RA178_00770.
- Pyruvate <=> Phosphoenolpyruvate. ATP + Pyruvate + H2O <=> AMP + Phosphoenolpyruvate + Orthophosphate (R00199, EC 2.7.9.2). Catalysed by pyruvate, water dikinase: ppsA (RA178_10085).
- Pyruvate <=> Phosphoenolpyruvate. ATP + Pyruvate <=> ADP + Phosphoenolpyruvate (R00200, EC 2.7.1.40). Catalysed by pyruvate kinase: pyk (RA178_11860).
- Pyruvate <=> Acetyl-CoA. Pyruvate + CoA + NAD+ <=> Acetyl-CoA + CO2 + NADH + H+ (R00209, EC 1.2.1.104). Catalysed by pyruvate dehydrogenase E1 component: aceE (RA178_19810); dihydrolipoyl dehydrogenase: lpdA; pyruvate dehydrogenase E2 component (dihydrolipoyllysine-residue acetyltransferase): aceF (RA178_19805).
- 4-Coumarate <=> 4-Hydroxystyrene. 4-Coumarate <=> 4-Hydroxystyrene + CO2 (R02952, EC 4.1.1.102). Catalysed by flavin prenyltransferase: RA178_18115.
- Sinapyl alcohol <=> Syringyl lignin (R03919, EC 1.11.1.21). Catalysed by catalase-peroxidase: katG (RA178_17595).
- L-Tyrosine <=> 3-(4-Hydroxyphenyl)pyruvate. L-Tyrosine + 2-Oxoglutarate <=> 3-(4-Hydroxyphenyl)pyruvate + L-Glutamate (R00734, EC 2.6.1.1, 2.6.1.57, 2.6.1.9). Catalysed by aspartate aminotransferase: RA178_11140; histidinol-phosphate aminotransferase: hisC; aromatic-amino-acid transaminase: RA178_11705.
- Coniferyl alcohol <=> Guaiacyl lignin (R02596, EC 1.11.1.21). Catalysed by catalase-peroxidase: katG.
- 4-Coumaryl alcohol <=> p-Hydroxyphenyl lignin (R04007, EC 1.11.1.21). Catalysed by catalase-peroxidase: katG.
- Dimethylallyl diphosphate <=> tRNA containing 6-isopentenyladenosine. Dimethylallyl diphosphate + tRNA adenine <=> Diphosphate + tRNA containing 6-isopentenyladenosine (R01122, EC 2.5.1.75). Catalysed by tRNA dimethylallyltransferase: miaA (RA178_19010).
- Dimethylallyl diphosphate <=> 1-Hydroxy-2-methyl-2-butenyl 4-diphosphate. Dimethylallyl diphosphate + 2 Oxidized ferredoxin + H2O <=> 1-Hydroxy-2-methyl-2-butenyl 4-diphosphate + 2 Reduced ferredoxin + 2 H+ (R08210, EC 1.17.7.4). Catalysed by 4-hydroxy-3-methylbut-2-en-1-yl diphosphate reductase: ispH.
- Menaquinone <=> Menaquinol. Menaquinone + H+ + NADH <=> Menaquinol + NAD+ (R02964, EC 1.6.5.2). Catalysed by NAD(P)H dehydrogenase (quinone): RA178_00445.
- Phylloquinol <=> Phylloquinone. Phylloquinone + NADH + H+ <=> Phylloquinol + NAD+ (R03816, EC 1.6.5.2). Catalysed by NAD(P)H dehydrogenase (quinone): RA178_00445.
- L-Valine <=> 3-Methyl-2-oxobutanoic acid. L-Valine + Pyruvate <=> 3-Methyl-2-oxobutanoic acid + L-Alanine (R01215, EC 2.6.1.66). Catalysed by alanine-synthesizing transaminase: RA178_11820.
- L-Valine <=> 3-Methyl-2-oxobutanoic acid. L-Valine + H2O + NAD+ <=> 3-Methyl-2-oxobutanoic acid + Ammonia + NADH + H+ (R01434, EC 1.4.1.9). Catalysed by leucine dehydrogenase: RA178_10110.
- L-Isoleucine <=> (S)-3-Methyl-2-oxopentanoic acid. L-Isoleucine + NAD+ + H2O <=> (S)-3-Methyl-2-oxopentanoic acid + Ammonia + NADH + H+ (R02196, EC 1.4.1.9). Catalysed by leucine dehydrogenase: RA178_10110.
- 2-Oxoglutarate <=> Succinyl-CoA. 2-Oxoglutarate + CoA + NAD+ <=> Succinyl-CoA + CO2 + NADH + H+ (R08549, EC 1.2.1.105). Catalysed by 2-oxoglutarate dehydrogenase E1 component: sucA (RA178_09955); dihydrolipoyl dehydrogenase: lpdA; 2-oxoglutarate dehydrogenase E2 component (dihydrolipoamide succinyltransferase): odhB (RA178_09960).
- L-Glutamate <=> 2-Oxoglutarate. 2 L-Glutamate + NADP+ <=> L-Glutamine + 2-Oxoglutarate + NADPH + H+ (R00114, EC 1.4.1.13). Catalysed by glutamate synthase (NADPH) large chain: gltB (RA178_16260); glutamate synthase (NADPH) small chain: RA178_16265.
- L-Glutamate <=> L-Glutamyl 5-phosphate. ATP + L-Glutamate <=> ADP + L-Glutamyl 5-phosphate (R00239, EC 2.7.2.11). Catalysed by glutamate 5-kinase: proB (RA178_04920), proB (RA178_21650).
- L-Glutamate <=> N-Acetyl-L-glutamate. Acetyl-CoA + L-Glutamate <=> CoA + N-Acetyl-L-glutamate (R00259, EC 2.3.1.1). Catalysed by amino-acid N-acetyltransferase: argA (RA178_02065).
- N-Acetyl-L-glutamate <=> N-Acetyl-L-glutamate 5-phosphate. ATP + N-Acetyl-L-glutamate <=> ADP + N-Acetyl-L-glutamate 5-phosphate (R02649, EC 2.7.2.8). Catalysed by acetylglutamate kinase: argB (RA178_20815).
- Uroporphyrinogen I <=> Coproporphyrinogen I. Uroporphyrinogen I <=> Coproporphyrinogen I + 4 CO2 (R04972, EC 4.1.1.37). Catalysed by uroporphyrinogen decarboxylase: hemE.
- Heme <=> Heme O. Heme + H2O + trans,trans-Farnesyl diphosphate <=> Heme O + Diphosphate (R07411, EC 2.5.1.141). Catalysed by heme o synthase: cyoE (RA178_21335), cyoE (RA178_21495).
- Heme O <=> Heme A. Heme O + H2O + 2 Acceptor <=> Heme A + 2 Reduced acceptor (R07412, EC 1.17.99.9). Catalysed by heme a synthase: RA178_21330.
- Heme <=> Biliverdin-IX-delta. Heme + 3 Reduced acceptor + 3 Oxygen <=> Biliverdin-IX-delta + CO + Fe2+ + 3 Acceptor + 3 H2O (R11816, EC 1.14.99.58). Catalysed by heme oxygenase (biliverdin-IX-beta and delta-forming): hutZ (RA178_17205).
- 3-Phospho-D-glycerate <=> 3-Phospho-D-glyceroyl phosphate. ATP + 3-Phospho-D-glycerate <=> ADP + 3-Phospho-D-glyceroyl phosphate (R01512, EC 2.7.2.3). Catalysed by phosphoglycerate kinase: RA178_17845.
- 3-Phospho-D-glycerate <=> 3-Phosphonooxypyruvate. 3-Phospho-D-glycerate + NAD+ <=> 3-Phosphonooxypyruvate + NADH + H+ (R01513, EC 1.1.1.95). Catalysed by D-3-phosphoglycerate dehydrogenase / 2-oxoglutarate reductase: serA (RA178_04090).
- L-Serine <=> Pyruvate. L-Serine <=> Pyruvate + Ammonia (R00220, EC 4.3.1.17, 4.3.1.19). Catalysed by L-serine dehydratase: RA178_10795; threonine dehydratase: ilvA (RA178_20195).
- L-Serine <=> O-Phospho-L-serine. O-Phospho-L-serine + H2O <=> L-Serine + Orthophosphate (R00582, EC 3.1.3.3). Catalysed by phosphoserine phosphatase: serB (RA178_05680).
- O-Phospho-L-serine <=> 3-Phosphonooxypyruvate. O-Phospho-L-serine + 2-Oxoglutarate <=> 3-Phosphonooxypyruvate + L-Glutamate (R04173, EC 2.6.1.52). Catalysed by phosphoserine aminotransferase: serC (RA178_11120).
- L-Cystathionine <=> L-Homocysteine. L-Cystathionine + H2O <=> L-Homocysteine + Ammonia + Pyruvate (R01286, EC 4.4.1.13). Catalysed by cysteine-S-conjugate beta-lyase: RA178_13240.
- L-Homocysteine <=> L-Methionine. 5-Methyltetrahydrofolate + L-Homocysteine <=> Tetrahydrofolate + L-Methionine (R00946, EC 2.1.1.13). Catalysed by 5-methyltetrahydrofolate--homocysteine methyltransferase: metH (RA178_04690).
- 2-(2'-Methylthio)ethylmalic acid <=> 3-(2'-Methylthio)ethylmalic acid (R08620, EC 4.2.1.170). Catalysed by 3-isopropylmalate/(R)-2-methylmalate dehydratase large subunit: leuC.
- 2-Oxo-5-methylthiopentanoic acid <=> Homomethionine. 2-Oxo-5-methylthiopentanoic acid + L-Amino acid <=> Homomethionine + 2-Oxo acid (R08622, EC 2.6.1.-). Catalysed by branched-chain amino acid aminotransferase: RA178_01615.
- L-Homocysteine <=> L-Methionine. 5-Methyltetrahydropteroyltri-L-glutamate + L-Homocysteine <=> Tetrahydropteroyltri-L-glutamate + L-Methionine (R04405, EC 2.1.1.14). Catalysed by 5-methyltetrahydropteroyltriglutamate--homocysteine methyltransferase: RA178_06030, metE (RA178_18360).
- D-Glycerate <=> 2-Phospho-D-glycerate. D-Glycerate + ATP <=> 2-Phospho-D-glycerate + ADP (R08572, EC 2.7.1.165). Catalysed by glycerate 2-kinase: RA178_14510.
- 2-Phospho-D-glycerate <=> Phosphoenolpyruvate. 2-Phospho-D-glycerate <=> Phosphoenolpyruvate + H2O (R00658, EC 4.2.1.11). Catalysed by enolase 1/2/3: eno (RA178_06055).
- 2-Phospho-D-glycerate <=> 3-Phospho-D-glycerate (R01518, EC 5.4.2.12). Catalysed by 2,3-bisphosphoglycerate-independent phosphoglycerate mutase: gpmM (RA178_00260).
- Ammonia <=> L-Glutamine. L-Glutamine + H2O <=> L-Glutamate + Ammonia (R00256, EC 3.5.1.2, 6.3.5.5). Catalysed by glutaminase: glsB (RA178_06770); carbamoyl-phosphate synthase large subunit: carB; carbamoyl-phosphate synthase small subunit: carA.
- L-Proline <=> (S)-1-Pyrroline-5-carboxylate. L-Proline + NAD+ <=> (S)-1-Pyrroline-5-carboxylate + NADH + H+ (R01248, EC 1.5.1.2). Catalysed by pyrroline-5-carboxylate reductase: proC (RA178_06815).
- L-Proline <=> (S)-1-Pyrroline-5-carboxylate. L-Proline + NADP+ <=> (S)-1-Pyrroline-5-carboxylate + NADPH + H+ (R01251, EC 1.5.1.2). Catalysed by pyrroline-5-carboxylate reductase: proC.
- L-Proline <=> (S)-1-Pyrroline-5-carboxylate. L-Proline + Quinone <=> (S)-1-Pyrroline-5-carboxylate + Hydroquinone (R01253, EC 1.5.5.2). Catalysed by RHH-type transcriptional regulator, proline utilization regulon repressor / proline dehydrogenase / delta 1-pyrroline-5-carboxylate dehydrogenase: putA (RA178_04295).
- ATP + Glycerol <=> ADP + sn-Glycerol 3-phosphate (R00847, EC 2.7.1.30). Catalysed by glycerol kinase: glpK (RA178_02120).
- Links Glycerol and Glycerone. Glycerol + NAD+ <=> Glycerone + NADH + H+ (R01034, EC 1.1.1.6). Catalysed by glycerol dehydrogenase: RA178_04750.
- CDP-diacylglycerol <=> Phosphatidylserine. CDP-diacylglycerol + L-Serine <=> CMP + Phosphatidylserine (R01800, EC 2.7.8.8). Catalysed by CDP-diacylglycerol---serine O-phosphatidyltransferase: pssA (RA178_11210); CDP-diacylglycerol---serine O-phosphatidyltransferase: pssA (RA178_16860).
- Phosphatidylserine <=> Phosphatidylethanolamine. Phosphatidylserine <=> Phosphatidylethanolamine + CO2 (R02055, EC 4.1.1.65). Catalysed by phosphatidylserine decarboxylase: asd (RA178_19070).
